One subsystem of Path2Models BMID000000142469, a genome-scale metabolic model of Chlamydia psittaci M56: 9 reactions and 8 genes.
The model assigns no subsystems; reactions are grouped by the KEGG pathway of their KEGG reaction, so a group may be only a fragment of its pathway. Arrows are two-way because the pipeline did not curate directions.

1. ATP:L-aspartate 4-phosphotransferase, EC 2.7.2.4
   ATP + L-aspartate(1-) <=> 4-phosphonato-L-aspartic acid(2-) + ADP  (intracellular)
   Genes: B602_0763

2. L-Aspartate-4-semialdehyde:NADP+ oxidoreductase (phosphorylating), EC 1.2.1.11
   H(+) + 4-phosphonato-L-aspartic acid(2-) + NADPH <=> L-aspartate 4-semialdehyde + NADP(+) + phosphate  (intracellular)
   Genes: B602_0764

3. L-aspartate-4-semialdehyde hydro-lyase [adding pyruvate and cyclizing; (2S,4S)-4-hydroxy-2,3,4,5-tetrahydrodipicolinate-forming], EC 4.3.3.-, 4.3.3.7
   pyruvate + L-aspartate 4-semialdehyde <=> H(+) + H2O + (4S)-4-hydroxy-2,3,4,5-tetrahydro-(2S)-dipicolinate  (intracellular)
   Genes: B602_0762

4. 2,3,4,5-Tetrahydrodipicolinate:NADP+ oxidoreductase, EC 1.3.1.26
   H(+) + NADPH + (S)-2,3-dihydrodipicolinate <=> (S)-2,3,4,5-tetrahydrodipicolinate(2-) + NADP(+)  (intracellular)
   Genes: B602_0765

5. LL-2,6-diaminoheptanedioate:2-oxoglutarate aminotransferase, EC 2.6.1.83
   H(+) + H2O + (S)-2,3,4,5-tetrahydrodipicolinate(2-) + L-glutamate <=> 2-oxoglutarate + (2S,6S)-2,6-diaminopimelic acid dizwitterion  (intracellular)
   Genes: B602_0278

6. LL-2,6-Diaminoheptanedioate 2-epimerase, EC 5.1.1.7
   (2S,6S)-2,6-diaminopimelic acid dizwitterion <=> meso-2,6-diaminopimelic acid dizwitterion  (intracellular)
   Genes: B602_0255

7. UDP-N-acetylmuramoyl-L-alanyl-D-glutamate:(L)-meso-2,6-diaminoheptanedioate gamma-ligase (ADP-forming), EC 6.3.2.13
   H(+) + UDP-N-acetylmuramoyl-L-alanyl-D-gamma-glutamyl-meso-2,6-diaminoheptanedioate(4-) + ADP + phosphate <=> ATP + meso-2,6-diaminopimelic acid dizwitterion + UDP-N-acetylmuramoyl-L-alanyl-D-glutamate(4-)  (intracellular)
   Genes: B602_0407

8. 2,3,4,5-Tetrahydrodipicolinate:NAD+ oxidoreductase, EC 1.3.1.26
   H(+) + NADH(2-) + (S)-2,3-dihydrodipicolinate <=> (S)-2,3,4,5-tetrahydrodipicolinate(2-) + NAD(+)  (intracellular)
   Genes: B602_0765

9. UDP-N-acetylmuramoyl-L-alanyl-D-glutamyl-meso-2,6-diaminoheptanedioate:D-alanyl-D-alanine ligase(ADP-forming), EC 6.3.2.10, 6.3.2.15
   H(+) + UDP-N-acetylmuramoyl-L-alanyl-D-glutamyl-6-carboxy-L-lysyl-D-alanyl-D-alanine + ADP + phosphate <=> UDP-N-acetylmuramoyl-L-alanyl-D-gamma-glutamyl-meso-2,6-diaminoheptanedioate(4-) + ATP + D-alanyl-D-alanine  (intracellular)
   Genes: B602_0924

Genes: B602_0763, B602_0764, B602_0278, B602_0924, B602_0762, B602_0765, B602_0255, B602_0407

Subsystem: Lysine biosynthesis